One subsystem of AGORA2 Escherichia coli KTE207, a genome-scale metabolic model of Escherichia coli KTE207, version 2.01: 4 reactions and 6 genes.

1. Adenine Phosphoribosyltransferase, EC 2.4.2.7, 2.4.2.8
   Adenine + 5-Phospho-alpha-D-ribose 1-diphosphate -> AMP + Diphosphate  (cytosol)
   Genes: WP_000127356.1 or A15O_RS17285
   Rhea 16612; KEGG R00190; MetaNetX MNXR95482

2. Guanine Phosphoribosyltransferase, EC 2.4.2.22, 2.4.2.7, 2.4.2.8
   Guanine + 5-Phospho-alpha-D-ribose 1-diphosphate -> GMP + Diphosphate  (cytosol)
   Genes: A15O_RS19190 or A15O_RS18280
   Rhea 25427; KEGG R01229; MetaNetX MNXR100409

3. Hypoxanthine Phosphoribosyltransferase (Hypoxanthine), EC 2.4.2.8
   Hypoxanthine + 5-Phospho-alpha-D-ribose 1-diphosphate -> IMP + Diphosphate  (cytosol)
   Genes: A15O_RS19190
   Rhea 17976; KEGG R01132; MetaNetX MNXR100752

4. uracil phosphoribosyltransferase, EC 2.4.2.9
   5-Phospho-alpha-D-ribose 1-diphosphate + uracil -> Diphosphate + UMP  (cytosol)
   Genes: (A15O_RS07305 or WP_001295473.1) and unknown gene
   KEGG R00966; MetaNetX MNXR105142

Subsystem: Nucleotide salvage pathway